One subsystem of KBase model GCF_000013005.1, a genome-scale metabolic model of Erythrobacter litoralis HTCC2594: 9 reactions and 6 genes.
The model file names no subsystems; reactions are grouped by the subsystem or pathway that their identifiers have in BiGG, VMH, KEGG or MetaCyc, so a group may be only a fragment of its pathway.

reaction | equation | compartment | EC | gene rule | PMID
D-ribulose 5-phosphate formate-lyase (L-3,4-dihydroxybutan-2-one 4-phosphate-forming) | D-Ribulose5-phosphate => Formate + H+ + 3-4-dihydroxy-2-butanone4-phosphate | cytosol | 4.1.99.12 | EL2594_RS05700 and EL2594_RS11785 | -
5-amino-6-(D-ribitylamino)uracil butanedionetransferase | 4--1-D-Ribitylamino-5-aminouracil + 3-4-dihydroxy-2-butanone4-phosphate <=> 2 H2O + Phosphate + H+ + 6-7-Dimethyl-8--1-D-ribityllumazine | cytosol | 2.5.1.78 | EL2594_RS05695 | -
6,7-Dimethyl-8-(1-D-ribityl)lumazine:6,7-dimethyl-8-(1-D-ribityl)lumazine 2,3-butanediyltransferase | H+ + 2 6-7-Dimethyl-8--1-D-ribityllumazine => Riboflavin + 4--1-D-Ribitylamino-5-aminouracil | cytosol | 2.5.1.9 | EL2594_RS00140 | -
ATP:riboflavin 5'-phosphotransferase | ATP + Riboflavin <=> ADP + FMN + H+ | cytosol | 2.7.1.26 | EL2594_RS13340 | -
ATP:FMN adenylyltransferase | ATP + FMN => PPi + FAD | cytosol | 2.7.7.2 | EL2594_RS13340 | -
GTP 7,8-8,9-dihydrolase (diphosphate-forming) | 3 H2O + GTP => PPi + Formate + 3 H+ + 2,5-Diamino-6-(5'-phosphoribosylamino)-4-pyrimidineone | cytosol | 3.5.4.25 | EL2594_RS05700 and EL2594_RS11785 | -
2,5-Diamino-6-hydroxy-4-(5-phosphoribosylamino)-pyrimidine 2-aminohydrolase | H2O + H+ + 2,5-Diamino-6-(5'-phosphoribosylamino)-4-pyrimidineone => NH3 + 5-Amino-6--5-phosphoribosylaminouracil | cytosol | 3.5.4.26 | EL2594_RS00145 | -
5-amino-6-(5-phosphoribitylamino)uracil:NADP+ 1'-oxidoreductase | NADP + 5-Amino-6--5-phosphoribitylaminouracil <=> NADPH + H+ + 5-Amino-6--5-phosphoribosylaminouracil | cytosol | 1.1.1.193 | EL2594_RS00145 | -
pyrimidine phosphatase | H2O + 5-Amino-6--5-phosphoribitylaminouracil => Phosphate + 4--1-D-Ribitylamino-5-aminouracil | cytosol | 3.1.3.-, 3.1.3.104 | - | -

Genes: EL2594_RS05700, EL2594_RS11785, EL2594_RS13340, EL2594_RS05695, EL2594_RS00140, EL2594_RS00145

Subsystem: Riboflavin metabolism